AGORA2 Salmonella enterica subsp enterica serovar Agona str 34 H 09: Ascorbate and aldarate metabolism
Organism: Salmonella enterica subsp enterica serovar Agona str 34 H 09
9 reactions and 16 genes.

1. 2-Dehydro-3-deoxy-L-arabinonate hydro-lyase (2DDPENTHL), EC 4.2.1.43
   2-Dehydro-3-deoxy-L-pentonate => 2,5-Dioxopentanoate + H2O  (cytosol)
   Genes: WP_000048160.1 or SA34_RS21765

2. L-ascorbate 6-phosphate lactonase (ASCBPL), EC 3.1.1.-
   L-ascorbate-6-phosphate + H2O => 3-keto-L-gulonate-6-phosphate + H+  (cytosol)
   Genes: SA34_RS27065

3. galactarate dehydratase (GALCTD), EC 4.2.1.42
   D-Galactarate => 5-Dehydro-4-deoxy-D-glucarate + H2O  (cytosol)
   Genes: (WP_000739136.1 or SA34_RS15350) or (WP_000822143.1 or SA34_RS24065 or SA34_RS21705 or WP_000697849.1)

4. 5-Dehydro-4-deoxy-D-glucarate hydro-lyase (decarboxylating), irreversible (D4DGCDi)
   5-Dehydro-4-deoxy-D-glucarate + H+ => 2,5-Dioxopentanoate + CO2 + H2O  (cytosol)
   Genes: WP_000565903.1

5. 5-dehydro-4-deoxyglucarate aldolase (GLCRAL), EC 4.1.2.20
   5-Dehydro-4-deoxy-D-glucarate => 2-Hydroxy-3-oxopropanoate + Pyruvate  (cytosol)
   Genes: SA34_RS15345

6. 2-dehydro-3-deoxyglucarate aldolase (EC 4.1.2.20) (2DH3DGLCA)
   2-Hydroxy-3-oxopropanoate + Pyruvate <=> 2-Dehydro-3-deoxy-D-glucarate  (cytosol)
   Genes: SA34_RS15345

7. glucarate dehydratase (GLCRD), EC 4.2.1.40
   D-glucarate(2-) => 5-Dehydro-4-deoxy-D-glucarate + H2O  (cytosol)
   Genes: (SA34_RS10755 or WP_071591117.1 or WP_000107112.1) or WP_000282953.1

8. D-glucarate hydro-lyase (GLCRHL), EC 4.2.1.40
   D-glucarate(2-) => 2-Dehydro-3-deoxy-D-glucarate + H2O  (cytosol)
   Genes: (SA34_RS10755 or WP_000107112.1 or WP_071591117.1) or WP_000282953.1

9. L-Gulono-1,4-lactone lactonohydrolase (LGCN14LACH)
   L-gulono-1,4-lactone + H2O <=> L-gulonate + H+  (cytosol)
   Genes: WP_000560527.1

Genes: WP_000048160.1, SA34_RS21765, SA34_RS15345, SA34_RS27065, WP_000565903.1, WP_000739136.1, SA34_RS15350, WP_000822143.1, SA34_RS24065, SA34_RS21705, WP_000697849.1, SA34_RS10755, WP_071591117.1, WP_000107112.1, WP_000282953.1, WP_000560527.1